One subsystem of AGORA2 Acinetobacter radioresistens SH164, a genome-scale metabolic model of Acinetobacter radioresistens SH164, version 2.01: 16 reactions and 20 genes.

reaction | equation | compartment | EC | gene rule | PMID
Lysine biosynthesis AAA pathway 2/AcetylCoA to Lysine | N2-Acetyl-L-aminoadipyl-delta-phosphate + NADPH => N2-Acetyl-L-aminoadipate semialdehyde + NADP+ + phosphate | cytosol | - | WP_005016718.1 or HMPREF0018_RS10665 | -
N2-(D-1-carboxylethyl)-L-lysine:NADP+ oxidoreductase (L-lysine-forming) | H2O + Lysopine + NADP+ <=> H+ + L-lysine + NADPH + Pyruvate | cytosol | - | WP_005016152.1 or HMPREF0018_RS11530 | -
Lysine 2,3-aminomutase (EC 5.4.3.2) | L-lysine <=> (3S)-3,6-Diaminohexanoate | cytosol | 5.4.3.2 | HMPREF0018_RS02635 | -
L-lysine:oxygen 6-oxidoreductase (deaminating) | H2O + L-lysine + O2 => L-allysine + Hydrogen peroxide + Ammonium | cytosol | - | WP_005018939.1 | -
Lysine racemase | L-lysine <=> D-lysine | cytosol | - | HMPREF0018_RS04885 or HMPREF0018_RS10020 | -
4-hydroxy-tetrahydrodipicolinate synthase | L-Aspartate 4-semialdehyde + Pyruvate <=> 4-hydroxy-tetrahydrodipicolinate + H2O + H+ | cytosol | - | 575589.3.2536.peg | -
4-hydroxy-tetrahydrodipicolinate reductase | 4-hydroxy-tetrahydrodipicolinate + H+ + NADH <=> H2O + NAD+ + 2,3,4,5-Tetrahydrodipicolinate | cytosol | - | 575589.3.2560.peg | -
L,L-diaminopimelate aminotransferase | LL-2,6-Diaminoheptanedioate + 2-Oxoglutarate <=> L-glutamate + H2O + H+ + 2,3,4,5-Tetrahydrodipicolinate | cytosol | 2.6.1.83 | 575589.3.2676.peg | -
succinyldiaminopimelate transaminase | 2-Oxoglutarate + N-Succinyl-LL-2,6-diaminoheptanedioate <=> L-glutamate + N-Succinyl-2-L-amino-6-oxoheptanedioate | cytosol | 2.6.1.17 | 575589.3.1245_10.peg | -
tetrahydrodipicolinate succinylase | H2O + Succinyl-CoA + 2,3,4,5-Tetrahydrodipicolinate => CoA + N-Succinyl-2-L-amino-6-oxoheptanedioate | cytosol | 2.3.1.117 | 575589.3.1736.peg | -
N-acetyl-L,L-diaminopimelate deacetylase | H2O + N6-Acetyl-LL-2,6-diaminoheptanedioate <=> LL-2,6-Diaminoheptanedioate + Acetate | cytosol | 3.5.1.47 | 575589.3.1676_17.peg | -
diaminopimelate epimerase | LL-2,6-Diaminoheptanedioate <=> meso-2,6-Diaminoheptanedioate | cytosol | 5.1.1.7 | WP_005019235.1 or HMPREF0018_RS06810 | -
diaminopimelate decarboxylase | meso-2,6-Diaminoheptanedioate + H+ => CO2 + L-lysine | cytosol | 4.1.1.20 | 575589.3.1028_22.peg or 575589.3.1423_21.peg | -
HMR 6975 | S-Adenosyl-L-methionine + Peptidyl-L-lysine => Protein N6-Methyl-L-Lysine + S-Adenosyl-L-homocysteine | cytosol | 2.1.1.43 | HMPREF0018_RS13685 | -
S-Adenosyl-L-Methionine:Cytochrome-C-L-Lysine N6-Methyltransferase | Protein N6-Methyl-L-Lysine + S-Adenosyl-L-methionine => Protein N6,N6-dimethyl-L-lysine + S-Adenosyl-L-homocysteine | cytosol | 2.1.1.43 | HMPREF0018_RS13685 | -
succinyl-diaminopimelate desuccinylase | H2O + N-Succinyl-LL-2,6-diaminoheptanedioate => LL-2,6-Diaminoheptanedioate + Succinate | cytosol | 3.5.1.18 | 575589.3.1049.peg | -

Subsystem: Lysine metabolism